Generated by homology with MetaCyc database (JunGeng/Microbiota-D3): 1-butanol autotrophic biosynthesis (engineered)
Organism: Clostridium sp.
4 reactions and 6 genes.

reaction | equation | compartment | EC | gene rule | PMID
2,3-bisphosphoglycerate-independent phosphoglycerate mutase;2,3-bisphosphoglycerate-dependent phosphoglycerate mutase;cofactor-independent phosphoglycerate mutase | 2-phospho-D-glycerate ⇌ 3-phospho-D-glycerate | system | 5.4.2.12 | WP_008400728.1 or WP_008401771.1 | -
phosphoglycerate kinase;3-phosphoglycerate kinase | ATP + 3-phospho-D-glycerate ⇌ ADP + 3-phospho-D-glyceroyl-phosphate | system | 2.7.2.3 | WP_008400723.1 | -
enolase;phosphoglycerate enolase;phosphopyruvate hydratase | 2-phospho-D-glycerate ⇌ phosphoenolpyruvate + H2O | system | 4.2.1.11 | WP_044944935.1 or WP_044945806.1 | -
pyruvate kinase | ADP + phosphoenolpyruvate + H+ → ATP + pyruvate | system | 2.7.1.40 | WP_008400269.1 | -

Genes: WP_008400728.1, WP_008401771.1, WP_044944935.1, WP_044945806.1, WP_008400723.1, WP_008400269.1